# Nucleotide metabolism - Ralstonia pickettii DTP0602
KEGG pathway rpj01232
Organism: Ralstonia pickettii DTP0602 (Prokaryotes > Bacteria > Betaproteobacteria > Ralstonia)
Projected from a reference pathway through KEGG orthologs, so not all of it need apply to this organism.
Class: Pathway map

## Deoxyribonucleotide biosynthesis, ADP/GDP/CDP/UDP => dATP/dGTP/dCTP/dUTP (module M00053, complete in this genome)
1. ADP => dADP. dADP + Thioredoxin disulfide + H2O <=> Thioredoxin + ADP (R02017, EC 1.17.4.1). Catalysed by ribonucleoside-diphosphate reductase alpha chain: N234_13800, N234_18240; ribonucleoside-diphosphate reductase beta chain: N234_18235.
2. dADP <=> dATP. ATP + dADP <=> ADP + dATP (R01137, EC 2.7.4.6). Catalysed by nucleoside-diphosphate kinase: N234_13695.
3. New starting compound: GDP => dGDP. dGDP + Thioredoxin disulfide + H2O <=> GDP + Thioredoxin (R02019, EC 1.17.4.1). Catalysed by ribonucleoside-diphosphate reductase alpha chain: N234_13800, N234_18240; ribonucleoside-diphosphate reductase beta chain: N234_18235.
4. dGDP <=> dGTP. ATP + dGDP <=> ADP + dGTP (R01857, EC 2.7.4.6). Catalysed by nucleoside-diphosphate kinase: N234_13695.
5. New starting compound: CDP => dCDP. dCDP + Thioredoxin disulfide + H2O <=> Thioredoxin + CDP (R02024, EC 1.17.4.1). Catalysed by ribonucleoside-diphosphate reductase alpha chain: N234_13800, N234_18240; ribonucleoside-diphosphate reductase beta chain: N234_18235.
6. dCDP <=> dCTP. ATP + dCDP <=> ADP + dCTP (R02326, EC 2.7.4.6). Catalysed by nucleoside-diphosphate kinase: N234_13695.
7. New starting compound: UDP <=> dUDP. dUDP + Thioredoxin disulfide + H2O <=> Thioredoxin + UDP (R02018, EC 1.17.4.1). Catalysed by ribonucleoside-diphosphate reductase alpha chain: N234_13800, N234_18240; ribonucleoside-diphosphate reductase beta chain: N234_18235.
8. dUDP <=> dUTP. ATP + dUDP <=> ADP + dUTP (R02331, EC 2.7.4.6). Catalysed by nucleoside-diphosphate kinase: N234_13695.

## Pyrimidine deoxyribonucleotide biosynthesis, UDP => dTTP (module M00938, complete in this genome)
1. UDP <=> dUDP. Reaction R02018 (N234_13800, N234_18240, N234_18235), as in step 7 of module M00053.
2. dUDP <=> dUTP. Reaction R02331 (N234_13695), as in step 8 of module M00053.
3. dUTP => dUMP. dUTP + H2O <=> dUMP + Diphosphate (R02100, EC 3.6.1.23). Catalysed by dUTP diphosphatase: N234_17400.
4. dUMP => dTMP. dUMP + 5,10-Methylenetetrahydrofolate <=> Dihydrofolate + dTMP (R02101, EC 2.1.1.45). Catalysed by thymidylate synthase: N234_15280.
5. dTMP => dTDP. ATP + dTMP <=> ADP + dTDP (R02094, EC 2.7.4.9). Catalysed by dTMP kinase: tmk (N234_07780).
6. dTDP <=> dTTP. ATP + dTDP <=> ADP + dTTP (R02093, EC 2.7.4.6). Catalysed by nucleoside-diphosphate kinase: N234_13695.

## Guanine ribonucleotide biosynthesis, IMP => GDP,GTP (module M00050, complete in this genome)
1. IMP => Xanthosine 5'-phosphate. IMP + NAD+ + H2O <=> Xanthosine 5'-phosphate + NADH + H+ (R01130, EC 1.1.1.205). Catalysed by IMP dehydrogenase: N234_11335.
2. Xanthosine 5'-phosphate => GMP. ATP + Xanthosine 5'-phosphate + Ammonia <=> AMP + Diphosphate + GMP (R01230, EC 6.3.5.2). Catalysed by GMP synthase (glutamine-hydrolysing): N234_11165, guaA (N234_11325), N234_34655. Alternatively: ATP + Xanthosine 5'-phosphate + L-Glutamine + H2O <=> AMP + Diphosphate + GMP + L-Glutamate (R01231, EC 6.3.5.2). Catalysed by GMP synthase (glutamine-hydrolysing): N234_11165, guaA, N234_34655.
3. GMP <=> GDP. ATP + GMP <=> ADP + GDP (R00332, EC 2.7.4.8). Catalysed by guanylate kinase: N234_04475.
4. GDP <=> GTP. ATP + GDP <=> ADP + GTP (R00330, EC 2.7.4.6). Catalysed by nucleoside-diphosphate kinase: N234_13695.

## Pyrimidine ribonucleotide biosynthesis, UMP => UDP/UTP,CDP/CTP (module M00052, complete in this genome)
1. UMP <=> UDP. ATP + UMP <=> ADP + UDP (R00158, EC 2.7.4.22). Catalysed by uridylate kinase: pyrH (N234_11450).
2. UDP <=> UTP. ATP + UDP <=> ADP + UTP (R00156, EC 2.7.4.6). Catalysed by nucleoside-diphosphate kinase: N234_13695.
3. UTP => CTP. ATP + UTP + Ammonia <=> ADP + Orthophosphate + CTP (R00571, EC 6.3.4.2). Catalysed by CTP synthase: pyrG (N234_05595). Alternatively: ATP + UTP + L-Glutamine + H2O <=> ADP + Orthophosphate + CTP + L-Glutamate (R00573, EC 6.3.4.2). Catalysed by CTP synthase: pyrG.
4. CTP <=> CDP. ATP + CDP <=> ADP + CTP (R00570, EC 2.7.4.6). Catalysed by nucleoside-diphosphate kinase: N234_13695.

## Adenine ribonucleotide degradation, AMP => Urate (module M00958, complete in this genome)
1. AMP => IMP. Reaction R00181. No gene is listed for this step.
2. IMP => Inosine. IMP + H2O <=> Inosine + Orthophosphate (R01126, EC 3.1.3.5). Catalysed by 5'/3'-nucleotidase: N234_13735.
3. From the substrate of step 1: AMP => Adenosine. AMP + H2O <=> Adenosine + Orthophosphate (R00183, EC 3.1.3.5). Catalysed by 5'/3'-nucleotidase: N234_13735.
4. Adenosine => Inosine. Adenosine + H2O <=> Inosine + Ammonia (R01560, EC 3.5.4.4). Catalysed by purine-nucleoside/S-methyl-5'-thioadenosine phosphorylase / adenosine deaminase: N234_07170.
5. Inosine <=> Hypoxanthine. Inosine + Orthophosphate <=> Hypoxanthine + alpha-D-Ribose 1-phosphate (R01863, EC 2.4.2.1). Catalysed by purine-nucleoside/S-methyl-5'-thioadenosine phosphorylase / adenosine deaminase: N234_07170; purine/pyrimidine-nucleoside phosphorylase: N234_17465.
6. Hypoxanthine => Xanthine. Hypoxanthine + NAD+ + H2O <=> Xanthine + NADH + H+ (R01768, EC 1.17.1.4). Catalysed by xanthine dehydrogenase YagR molybdenum-binding subunit: N234_10300, N234_10485, N234_28735; xanthine dehydrogenase YagS FAD-binding subunit: N234_10290, N234_10490, N234_28730; xanthine dehydrogenase small subunit: N234_04760; xanthine dehydrogenase large subunit: N234_04755; xanthine dehydrogenase YagT iron-sulfur-binding subunit: N234_10295, N234_10495, N234_28725.
7. Xanthine => Urate. Xanthine + NAD+ + H2O <=> Urate + NADH + H+ (R02103, EC 1.17.1.4). Catalysed by xanthine dehydrogenase YagR molybdenum-binding subunit: N234_10300, N234_10485, N234_28735; xanthine dehydrogenase YagS FAD-binding subunit: N234_10290, N234_10490, N234_28730; xanthine dehydrogenase small subunit: N234_04760; xanthine dehydrogenase large subunit: N234_04755; xanthine dehydrogenase YagT iron-sulfur-binding subunit: N234_10295, N234_10495, N234_28725.

## Adenine ribonucleotide biosynthesis, IMP => ADP,ATP (module M00049, complete in this genome)
1. IMP => N6-(1,2-Dicarboxyethyl)-AMP. GTP + IMP + L-Aspartate <=> GDP + Orthophosphate + N6-(1,2-Dicarboxyethyl)-AMP (R01135, EC 6.3.4.4). Catalysed by adenylosuccinate synthase: N234_13625.
2. N6-(1,2-Dicarboxyethyl)-AMP => AMP. N6-(1,2-Dicarboxyethyl)-AMP <=> Fumarate + AMP (R01083, EC 4.3.2.2). Catalysed by adenylosuccinate lyase: N234_17780.
3. AMP <=> ADP. ATP + AMP <=> 2 ADP (R00127, EC 2.7.4.3). Catalysed by adenylate kinase: N234_03000.
4. ADP <=> ATP. ATP + NDP <=> ADP + Nucleoside triphosphate (R00331, EC 2.7.4.6). Catalysed by nucleoside-diphosphate kinase: N234_13695.

## Guanine ribonucleotide degradation, GMP => Urate (module M00959, complete in this genome)
1. GMP => Guanosine. GMP + H2O <=> Guanosine + Orthophosphate (R01227, EC 3.1.3.5). Catalysed by 5'/3'-nucleotidase: N234_13735.
2. Guanosine <=> Guanine. Guanosine + Orthophosphate <=> Guanine + alpha-D-Ribose 1-phosphate (R02147, EC 2.4.2.1). Catalysed by purine-nucleoside/S-methyl-5'-thioadenosine phosphorylase / adenosine deaminase: N234_07170; purine/pyrimidine-nucleoside phosphorylase: N234_17465.
3. Guanine => Xanthine. Guanine + H2O <=> Xanthine + Ammonia (R01676, EC 3.5.4.3). Catalysed by guanine deaminase: N234_04740, N234_34735.
4. Xanthine => Urate. Reaction R02103 (N234_10300, N234_10485, N234_28735, N234_10290, N234_10490, N234_28730, N234_04760, N234_04755, N234_10295, N234_10495, N234_28725), as in step 7 of module M00958.

## Further reactions
* AMP => Adenine. AMP + H2O <=> Adenine + D-Ribose 5-phosphate (R00182, EC 3.2.2.4). Catalysed by AMP nucleosidase: N234_21260.
* Adenine <=> AMP. AMP + Diphosphate <=> Adenine + 5-Phospho-alpha-D-ribose 1-diphosphate (R00190, EC 2.4.2.7). Catalysed by adenine phosphoribosyltransferase: N234_01845.
* Adenine => Hypoxanthine. Adenine + H2O <=> Hypoxanthine + Ammonia (R01244, EC 3.5.4.2). Catalysed by adenine deaminase: N234_04745.
* Hypoxanthine => IMP. IMP + Diphosphate <=> Hypoxanthine + 5-Phospho-alpha-D-ribose 1-diphosphate (R01132, EC 2.4.2.8). Catalysed by hypoxanthine phosphoribosyltransferase: N234_18275.
* dGTP => Deoxyguanosine. dGTP + H2O <=> Deoxyguanosine + Triphosphate (R01856, EC 3.1.5.1). Catalysed by dGTPase: N234_19260.
* dGMP => Deoxyguanosine. dGMP + H2O <=> Deoxyguanosine + Orthophosphate (R01968, EC 3.1.3.5). Catalysed by 5'/3'-nucleotidase: N234_13735.
* Guanine => GMP. GMP + Diphosphate <=> Guanine + 5-Phospho-alpha-D-ribose 1-diphosphate (R01229, EC 2.4.2.8). Catalysed by hypoxanthine phosphoribosyltransferase: N234_18275.
* dGMP <=> dGDP. ATP + dGMP <=> ADP + dGDP (R02090, EC 2.7.4.8). Catalysed by guanylate kinase: N234_04475.
* Cytosine => Uracil. Cytosine + H2O <=> Uracil + Ammonia (R00974, EC 3.5.4.1). Catalysed by cytosine/creatinine deaminase: N234_05820, N234_29760.
* Uracil => UMP. UMP + Diphosphate <=> Uracil + 5-Phospho-alpha-D-ribose 1-diphosphate (R00966, EC 2.4.2.9). Catalysed by uracil phosphoribosyltransferase: upp (N234_04295), upp (N234_29770); pyrimidine operon attenuation protein / uracil phosphoribosyltransferase: N234_16710.
* UMP => Uridine. UMP + H2O <=> Uridine + Orthophosphate (R00963, EC 3.1.3.5). Catalysed by 5'/3'-nucleotidase: N234_13735.
* Uridine <=> Uracil. Uridine + Orthophosphate <=> Uracil + alpha-D-Ribose 1-phosphate (R01876, EC 2.4.2.2). Catalysed by purine/pyrimidine-nucleoside phosphorylase: N234_17465.
* CMP => Cytidine. CMP + H2O <=> Cytidine + Orthophosphate (R00511, EC 3.1.3.5). Catalysed by 5'/3'-nucleotidase: N234_13735.
* CMP <=> CDP. ATP + CMP <=> ADP + CDP (R00512, EC 2.7.4.25). Catalysed by CMP/dCMP kinase: N234_04030.
* Cytidine <=> Cytosine. Cytidine + Orthophosphate <=> Cytosine + alpha-D-Ribose 1-phosphate (R02296, EC 2.4.2.2). Catalysed by purine/pyrimidine-nucleoside phosphorylase: N234_17465.
* dUMP => dUDP. ATP + dUMP <=> ADP + dUDP (R02098, EC 2.7.4.9). Catalysed by dTMP kinase: tmk.
* dUMP => Deoxyuridine. dUMP + H2O <=> Deoxyuridine + Orthophosphate (R02102, EC 3.1.3.5). Catalysed by 5'/3'-nucleotidase: N234_13735.
* dCMP => Deoxycytidine. dCMP + H2O <=> Deoxycytidine + Orthophosphate (R01664, EC 3.1.3.5). Catalysed by 5'/3'-nucleotidase: N234_13735.
* dCMP <=> dCDP. ATP + dCMP <=> ADP + dCDP (R01665, EC 2.7.4.25). Catalysed by CMP/dCMP kinase: N234_04030.
* dCTP => dUTP. dCTP + H2O <=> dUTP + Ammonia (R02325, EC 3.5.4.13). Catalysed by dCTP deaminase: N234_16795.
* dTMP => Thymidine. dTMP + H2O <=> Thymidine + Orthophosphate (R01569, EC 3.1.3.5). Catalysed by 5'/3'-nucleotidase: N234_13735.
* Thymidine <=> Thymine. Thymidine + Orthophosphate <=> Thymine + 2-Deoxy-D-ribose 1-phosphate (R01570, EC 2.4.2.2, 2.4.2.4). Catalysed by thymidine phosphorylase: N234_08560; purine/pyrimidine-nucleoside phosphorylase: N234_17465.
* dTTP => dTMP. dTTP + H2O <=> dTMP + Diphosphate (R11323, EC 3.6.1.-). Catalysed by nucleoside triphosphate pyrophosphatase: N234_04250.
* Adenosine <=> AMP. ATP + Adenosine <=> ADP + AMP (R00185, EC 2.7.1.20). Catalysed by adenosine kinase: N234_18035.
* Adenosine <=> Adenine. Adenosine + Orthophosphate <=> Adenine + alpha-D-Ribose 1-phosphate (R01561, EC 2.4.2.1). Catalysed by purine-nucleoside/S-methyl-5'-thioadenosine phosphorylase / adenosine deaminase: N234_07170; purine/pyrimidine-nucleoside phosphorylase: N234_17465.
* Xanthine => Xanthosine 5'-phosphate. Xanthosine 5'-phosphate + Diphosphate <=> Xanthine + 5-Phospho-alpha-D-ribose 1-diphosphate (R02142, EC 2.4.2.8). Catalysed by hypoxanthine phosphoribosyltransferase: N234_18275.
* Xanthosine 5'-phosphate => Xanthosine. Xanthosine 5'-phosphate + H2O <=> Xanthosine + Orthophosphate (R02719, EC 3.1.3.5). Catalysed by 5'/3'-nucleotidase: N234_13735.
* Xanthosine <=> Xanthine. Xanthosine + Orthophosphate <=> Xanthine + alpha-D-Ribose 1-phosphate (R02297, EC 2.4.2.1). Catalysed by purine/pyrimidine-nucleoside phosphorylase: N234_17465.
* ATP => dATP. ATP + Formate <=> dATP + CO2 + H2O (R11634, EC 1.1.98.6). Catalysed by ribonucleoside-triphosphate reductase (formate): N234_32190.
* GTP => dGTP. GTP + Formate <=> dGTP + CO2 + H2O (R11633, EC 1.1.98.6). Catalysed by ribonucleoside-triphosphate reductase (formate): N234_32190.
* UTP => UMP. UTP + H2O <=> UMP + Diphosphate (R00662, EC 3.6.1.-). Catalysed by nucleoside triphosphate pyrophosphatase: N234_04250; UTP pyrophosphatase: N234_19010.
* UTP => dUTP. UTP + Formate <=> dUTP + CO2 + H2O (R11635, EC 1.1.98.6). Catalysed by ribonucleoside-triphosphate reductase (formate): N234_32190.
* CTP => CMP. CTP + H2O <=> CMP + Diphosphate (R00515, EC 3.6.1.-). Catalysed by nucleoside triphosphate pyrophosphatase: N234_04250.
* CTP => dCTP. CTP + Formate <=> dCTP + CO2 + H2O (R11636, EC 1.1.98.6). Catalysed by ribonucleoside-triphosphate reductase (formate): N234_32190.
* XTP => Xanthosine 5'-phosphate. XTP + H2O <=> Xanthosine 5'-phosphate + Diphosphate (R02720, EC 3.6.1.66). Catalysed by XTP/dITP diphosphohydrolase: N234_04450.
* dIDP <=> dITP. ATP + dIDP <=> ADP + dITP (R03530, EC 2.7.4.6). Catalysed by nucleoside-diphosphate kinase: N234_13695.
* dITP => 2'-Deoxyinosine 5'-phosphate. dITP + H2O <=> 2'-Deoxyinosine 5'-phosphate + Diphosphate (R03531, EC 3.6.1.66). Catalysed by XTP/dITP diphosphohydrolase: N234_04450.
* 2'-Deoxyinosine 5'-phosphate => Deoxyinosine. 2'-Deoxyinosine 5'-phosphate + H2O <=> Deoxyinosine + Orthophosphate (R12958, EC 3.1.3.5). Catalysed by 5'/3'-nucleotidase: N234_13735.
* IDP <=> ITP. ATP + IDP <=> ADP + ITP (R00722, EC 2.7.4.6). Catalysed by nucleoside-diphosphate kinase: N234_13695.
* dAMP <=> dADP. ATP + dAMP <=> ADP + dADP (R01547, EC 2.7.4.3). Catalysed by adenylate kinase: N234_03000.
* dAMP => Deoxyadenosine. dAMP + H2O <=> Deoxyadenosine + Orthophosphate (R02088, EC 3.1.3.5). Catalysed by 5'/3'-nucleotidase: N234_13735.

## Modules complete in this genome
* Adenine ribonucleotide biosynthesis, IMP => ADP,ATP (M00049)
* Guanine ribonucleotide biosynthesis, IMP => GDP,GTP (M00050)
* Pyrimidine ribonucleotide biosynthesis, UMP => UDP/UTP,CDP/CTP (M00052)
* Deoxyribonucleotide biosynthesis, ADP/GDP/CDP/UDP => dATP/dGTP/dCTP/dUTP (M00053)
* Pyrimidine deoxyribonucleotide biosynthesis, UDP => dTTP (M00938)
* Guanine ribonucleotide degradation, GMP => Urate (M00959)
* Adenine ribonucleotide degradation, AMP => Urate (M00958)
